One subsystem of AGORA2 Streptococcus agalactiae FSL S3 026, a genome-scale metabolic model of Streptococcus agalactiae FSL S3 026, version 2.01: 3 reactions and 1 gene.

reaction | equation | compartment | EC | gene rule | PMID
3-Hydroxy-OPC4-CoA :NAD+ Oxidoreductase | 3-Hydroxy-OPC4-CoA + NAD+ <=> 3-Oxo-OPC4-CoA + H+ + NADH | cytosol | - | SAG0012_RS0108580 | -
3-Hydroxy-OPC6-CoA:NAD+ Oxidoreductase | 3-Hydroxy-OPC6-CoA + NAD+ <=> 3-Oxo-OPC6-CoA + H+ + NADH | cytosol | - | SAG0012_RS0108580 | -
3-Hydroxy-OPC8-CoA:NAD+ Oxidoreductase | 3-Hydroxy-OPC8-CoA + NAD+ <=> 3-Oxo-OPC8-CoA + H+ + NADH | cytosol | - | SAG0012_RS0108580 | -

Subsystem: Fatty acid biosynthesis